TCA cycle in an organism or community that the file does not name
Subsystem of SRR9220016.asm1 (Gibbons-Lab/2021_microbiome_course_data), a genome-scale metabolic model of an organism or community that the file does not name. It holds 4 reactions and 8 genes.
The model file names no subsystems; reactions are grouped by the subsystem or pathway that their identifiers have in BiGG, VMH, KEGG or MetaCyc, so a group may be only a fragment of its pathway.

1. FRD5, EC 1.3.99.1
   Fumarate + Menaquinol 6 => Menaquinone 6 + Succinate  (cytosol)
   Genes: k141_113_48
   MetaNetX MNXR99640

2. Pyruvate carboxylase (PC), EC 6.4.1.1
   ATP + Bicarbonate + Pyruvate => ADP + H+ + Oxaloacetate + Phosphate  (cytosol)
   Genes: k141_109_17 or k141_109_18
   Rhea 20844, 20845; KEGG R00344; MetaNetX MNXR102391

3. Pyruvate dehydrogenase (dihydrolipoamide dehydrogenase) reversible (PDHcr), EC 1.8.1.4
   Dihydrolipoamide + Nicotinamide adenine dinucleotide => H+ + Lipoamide + Nicotinamide adenine dinucleotide - reduced  (cytosol)
   Genes: k141_48_96 or k141_77_83 or k141_90_288 or k141_93_22
   Rhea 33059, 33060; KEGG R01698; MetaNetX MNXR100066

4. Oxoglutarate dehydrogenase (lipoamide) (AKGDa), EC 1.2.4.2
   2-Oxoglutarate + H+ + Lipoamide <=> CO2 + S Succinyldihydrolipoamide  (cytosol)
   Genes: k141_73_123
   MetaNetX MNXR95657

Genes: k141_73_123, k141_113_48, k141_109_17, k141_109_18, k141_48_96, k141_77_83, k141_90_288, k141_93_22